One subsystem of Achromobacter xylosoxidans GCA_001298795.1 (cristalzucsd/Achromobacter_xylosoxidans), a genome-scale metabolic model of Achromobacter xylosoxidans: 125 reactions and 58 genes.
The model file names no subsystems; reactions are grouped by the subsystem or pathway that their identifiers have in BiGG, VMH, KEGG or MetaCyc, so a group may be only a fragment of its pathway.

1. Nucleoside diphosphatase  GDP, EC 3.6.1.6, 3.6.1.5, 3.6.1.42
   GDP + H2O => H+ + Phosphate + GMP  (cytoplasm)

2. 5'-nucleotidase (GMP), EC 3.1.3.5
   GMP + H2O => Phosphate + Guanosine  (cytoplasm)
   Genes: G_CUJ04231__46__1 [CUJ04231.1] or G_CUI30135__46__1 [CUI30135.1]

3. Guanosine kinase, EC 2.7.1.73
   ATP + Guanosine => H+ + ADP + GMP  (cytoplasm)

4. Guanylate kinase (GMP:ATP), EC 2.7.4.8
   ATP + GMP <=> ADP + GDP  (cytoplasm)
   Genes: G_CUI31526__46__1 [CUI31526.1]

5. Nucleoside diphosphatase  UDP, EC 3.6.1.6, 3.6.1.5, 3.1.3.2, 3.6.1.9
   H2O + UDP => H+ + UMP + Phosphate  (cytoplasm)
   Genes: G_CUI68799__46__1 [CUI68799.1] or G_CUJ75666__46__1 [CUJ75666.1]

6. 5'-nucleotidase (UMP), EC 3.1.3.5
   UMP + H2O => Phosphate + Uridine  (cytoplasm)
   Genes: G_CUJ04231__46__1 [CUJ04231.1] or G_CUI30135__46__1 [CUI30135.1]

7. Pyrimidine-nucleoside phosphorylase (uracil), EC 2.4.2.3, 2.4.2.2
   Phosphate + Uridine <=> Alpha-D-Ribose 1-phosphate + Uracil  (cytoplasm)

8. Purine-nucleoside phosphorylase (Adenosine), EC 2.4.2.1
   Phosphate + Adenosine <=> Alpha-D-Ribose 1-phosphate + Adenine  (cytoplasm)

9. Purine-nucleoside phosphorylase (Deoxyadenosine), EC 2.4.2.1
   Phosphate + Deoxyadenosine <=> 2-Deoxy-D-ribose 1-phosphate + Adenine  (cytoplasm)

10. Deoxyuridine phosphorylase, EC 2.4.2.3, 2.4.2.1, 2.4.2.4, 2.4.2.2
   Deoxyuridine + Phosphate <=> 2-Deoxy-D-ribose 1-phosphate + Uracil  (cytoplasm)

11. Thymidine phosphorylase, EC 2.4.2.4, 2.4.2.2
   Phosphate + Thymidine <=> 2-Deoxy-D-ribose 1-phosphate + Thymine  (cytoplasm)

12. Uracil phosphoribosyltransferase, EC 2.4.2.9
   Uracil + 5-Phospho-alpha-D-ribose 1-diphosphate => UMP + Diphosphate  (cytoplasm)
   Genes: G_CUJ13426__46__1 [CUJ13426.1]

13. UMP kinase, EC 2.7.4.4, 2.7.4.22, 2.7.4.14
   UMP + ATP <=> ADP + UDP  (cytoplasm)
   Genes: G_CUJ75607__46__1 [CUJ75607.1]

14. Pyrimidine oxygenase
   H+ + O2 + Uracil + Nicotinamide adenine dinucleotide - reduced => Ureidoacrylate peracid + Nicotinamide adenine dinucleotide  (cytoplasm)
   Genes: G_CUI39299__46__1 [CUI39299.1]

15. Adenine phosphoribosyltransferase, EC 2.4.2.8, 2.4.2.7
   5-Phospho-alpha-D-ribose 1-diphosphate + Adenine => Diphosphate + AMP  (cytoplasm)
   Genes: G_CUJ57324__46__1 [CUJ57324.1]

16. Adenine deaminase, EC 3.5.4.2
   H+ + H2O + Adenine => Ammonium + Hypoxanthine  (cytoplasm)

17. Hypoxanthine phosphoribosyltransferase (Hypoxanthine), EC 2.4.2.8
   5-Phospho-alpha-D-ribose 1-diphosphate + Hypoxanthine => IMP + Diphosphate  (cytoplasm)

18. 5'-nucleotidase (IMP), EC 3.1.3.5, 3.1.3.99
   IMP + H2O => Phosphate + Inosine  (cytoplasm)
   Genes: G_CUJ04231__46__1 [CUJ04231.1] or G_CUI30135__46__1 [CUI30135.1]

19. Purine-nucleoside phosphorylase (Inosine), EC 2.4.2.15, 2.4.2.1
   Phosphate + Inosine <=> Alpha-D-Ribose 1-phosphate + Hypoxanthine  (cytoplasm)

20. Hypoxanthine dehydrogenase, EC 1.17.1.4
   Nicotinamide adenine dinucleotide + H2O + Hypoxanthine => H+ + Xanthine + Nicotinamide adenine dinucleotide - reduced  (cytoplasm)
   Genes: G_CUJ74854__46__1 [CUJ74854.1]

21. Xanthine phosphoribosyltransferase, EC 2.4.2.8, 2.4.2.22
   Xanthine + 5-Phospho-alpha-D-ribose 1-diphosphate => Diphosphate + Xanthosine 5'-phosphate  (cytoplasm)
   Genes: G_CUJ69812__46__1 [CUJ69812.1]

22. 5'-nucleotidase (XMP), EC 3.1.3.5
   Xanthosine 5'-phosphate + H2O => Xanthosine + Phosphate  (cytoplasm)
   Genes: G_CUJ04231__46__1 [CUJ04231.1] or G_CUI30135__46__1 [CUI30135.1]

23. Xanthine dehydrogenase, EC 1.17.1.4
   Xanthine + Nicotinamide adenine dinucleotide + H2O => H+ + Nicotinamide adenine dinucleotide - reduced + Urate  (cytoplasm)
   Genes: G_CUJ74854__46__1 [CUJ74854.1]

24. Insosine kinase, EC 2.7.1.73
   ATP + Inosine => H+ + IMP + ADP  (cytoplasm)

25. Uridine kinase  ATPUridine, EC 2.7.1.48, 2.7.1.213
   ATP + Uridine => H+ + UMP + ADP  (cytoplasm)

26. Nucleoside triphosphate tripolyhydrolase
   H2O + GTP => Inorganic triphosphate + Guanosine  (cytoplasm)
   Genes: G_CUJ64117__46__1 [CUJ64117.1]

27. Ribonucleoside-diphosphate reductase (ADP), EC 1.17.4.1
   ADP + Reduced thioredoxin => DADP + Oxidized thioredoxin + H2O  (cytoplasm)
   Genes: G_CUI78697__46__1 [CUI78697.1] and G_CUI78720__46__1 [CUI78720.1]

28. Nucleoside-diphosphate kinase (ATP:dADP), EC 2.7.4.6
   DADP + ATP <=> ADP + DATP  (cytoplasm)
   Genes: G_CUJ69588__46__1 [CUJ69588.1]

29. DATP amine hydrolysis (spontaneous)
   H+ + DATP + H2O => Ammonium + DITP(4-)  (cytoplasm)
   Genes: none (spontaneous)

30. Nucleoside triphosphate pyrophosphorylase (ditp), EC 3.6.1.66, 3.6.1.-
   DITP(4-) + H2O => H+ + DIMP C10H12N4O7P + Diphosphate  (cytoplasm)
   Genes: G_CUI32025__46__1 [CUI32025.1]

31. 5'-nucleotidase (dIMP)
   DIMP C10H12N4O7P + H2O => Phosphate + Deoxyinosine  (cytoplasm)
   Genes: G_CUI30135__46__1 [CUI30135.1]

32. Nucleoside triphosphate pyrophosphorylase (datp), EC 3.6.1.19, 3.6.1.9
   DATP + H2O => H+ + Diphosphate + DAMP  (cytoplasm)
   Genes: G_CUJ75666__46__1 [CUJ75666.1]

33. 5'-nucleotidase (dAMP), EC 3.1.3.5, 3.1.3.89
   H2O + DAMP => Phosphate + Deoxyadenosine  (cytoplasm)
   Genes: G_CUI30135__46__1 [CUI30135.1]

34. Deoxyadenosine deaminase, EC 3.5.4.4
   H+ + Deoxyadenosine + H2O => Ammonium + Deoxyinosine  (cytoplasm)
   Genes: G_CUI59551__46__1 [CUI59551.1]

35. Deoxyadenylate kinase, EC 2.7.4.11, 2.7.4.13, 2.7.4.3
   ATP + DAMP <=> DADP + ADP  (cytoplasm)
   Genes: G_CUI57114__46__1 [CUI57114.1]

36. Ribonucleoside-diphosphate reductase (UDP), EC 1.17.4.1
   Reduced thioredoxin + UDP => DUDP + Oxidized thioredoxin + H2O  (cytoplasm)
   Genes: G_CUI78697__46__1 [CUI78697.1] and G_CUI78720__46__1 [CUI78720.1]

37. Nucleoside-diphosphate kinase (ATP:dUDP), EC 2.7.4.6
   DUDP + ATP <=> DUTP + ADP  (cytoplasm)
   Genes: G_CUJ69588__46__1 [CUJ69588.1]

38. DUTP diphosphatase, EC 3.6.1.-, 3.6.1.23, 3.6.1.9
   DUTP + H2O => H+ + Diphosphate + DUMP  (cytoplasm)
   Genes: G_CUI55869__46__1 [CUI55869.1] or G_CUJ75666__46__1 [CUJ75666.1]

39. Thymidylate synthase, EC 2.1.1.45
   5,10-Methylenetetrahydrofolate + DUMP => DTMP + 7,8-Dihydrofolate  (cytoplasm)
   Genes: G_CUI87238__46__1 [CUI87238.1]

40. 5'-nucleotidase (dTMP), EC 3.1.3.35, 3.1.3.89, 3.1.3.5
   DTMP + H2O => Phosphate + Thymidine  (cytoplasm)
   Genes: G_CUI30135__46__1 [CUI30135.1]

41. Thymidine kinase (ATP:thymidine), EC 2.7.1.145, 2.7.1.21
   Thymidine + ATP => H+ + ADP + DTMP  (cytoplasm)
   Genes: G_CUJ65866__46__1 [CUJ65866.1] or G_CUI95052__46__1 [CUI95052.1]

42. DTMP kinase, EC 2.7.4.13, 2.7.4.12, 2.7.4.9
   ATP + DTMP <=> ADP + DTDP  (cytoplasm)
   Genes: G_CUJ75308__46__1 [CUJ75308.1]

43. Nucleoside-diphosphate kinase (ATP:dTDP), EC 2.7.4.6
   ATP + DTDP <=> ADP + DTTP  (cytoplasm)
   Genes: G_CUJ69588__46__1 [CUJ69588.1]

44. Nucleoside triphosphate pyrophosphorylase (dttp), EC 3.6.1.19, 3.6.1.9
   DTTP + H2O => H+ + DTMP + Diphosphate  (cytoplasm)
   Genes: G_CUJ75666__46__1 [CUJ75666.1]

45. RE2954
   Phosphoenolpyruvate + H+ + DTDP => DTTP + Pyruvate  (cytoplasm)
   Genes: G_CUJ67758__46__1 [CUJ67758.1]

46. 5'-nucleotidase (dUMP), EC 3.1.3.5, 3.1.3.89
   H2O + DUMP => Deoxyuridine + Phosphate  (cytoplasm)
   Genes: G_CUJ04231__46__1 [CUJ04231.1] or G_CUI30135__46__1 [CUI30135.1]

47. Deoxyuridine kinase (ATP:Deoxyuridine), EC 2.7.1.145, 2.7.1.21
   Deoxyuridine + ATP => H+ + ADP + DUMP  (cytoplasm)
   Genes: G_CUI37069__46__1 [CUI37069.1]

48. 5'-nucleotidase (CMP), EC 3.1.3.5, 3.1.3.91
   H2O + CMP => Cytidine + Phosphate  (cytoplasm)
   Genes: G_CUI30135__46__1 [CUI30135.1]

49. Cytidine kinase (GTP), EC 2.7.1.48, 2.7.1.213
   Cytidine + GTP => H+ + GDP + CMP  (cytoplasm)
   Genes: G_CUJ38886__46__1 [CUJ38886.1]

50. ATP:cytidine 5'-phosphotransferase, EC 2.7.1.48, 2.7.1.213
   Cytidine + ATP => H+ + ADP + CMP  (cytoplasm)

51. 5'-nucleotidase (AMP), EC 3.1.3.5
   H2O + AMP => Phosphate + Adenosine  (cytoplasm)
   Genes: G_CUJ04231__46__1 [CUJ04231.1] or G_CUI30135__46__1 [CUI30135.1]

52. Adenosine kinase, EC 2.7.1.74, 2.7.1.20
   ATP + Adenosine => H+ + ADP + AMP  (cytoplasm)
   Genes: G_CUI57114__46__1 [CUI57114.1]

53. Adenosine deaminase, EC 3.5.4.4
   H+ + Adenosine + H2O => Ammonium + Inosine  (cytoplasm)
   Genes: G_CUI59551__46__1 [CUI59551.1]

54. Adenylate kinase, EC 2.7.4.3
   ATP + AMP <=> 2 ADP  (cytoplasm)
   Genes: G_CUI57114__46__1 [CUI57114.1]

55. Nucleoside-diphosphate kinase (ATP:UDP), EC 2.7.4.6
   ATP + UDP <=> ADP + UTP  (cytoplasm)
   Genes: G_CUJ69588__46__1 [CUJ69588.1]

56. Ribonucleoside-triphosphate reductase (UTP) (flavodoxin)
   2 Flavodoxin reduced + 2 H+ + UTP => DUTP + H2O + 2 Flavodoxin semi oxidized  (cytoplasm)
   Genes: G_CUJ24194__46__1 [CUJ24194.1]

57. Nucleoside triphosphate pyrophosphorylase (utp), EC 3.6.1.8, 3.6.1.9
   UTP + H2O => H+ + UMP + Diphosphate  (cytoplasm)
   Genes: G_CUJ75666__46__1 [CUJ75666.1]

58. Nucleoside-diphosphate kinase (ATP:GDP), EC 2.7.4.6
   ATP + GDP <=> ADP + GTP  (cytoplasm)
   Genes: G_CUJ69588__46__1 [CUJ69588.1]

59. ADPribose diphosphatase, EC 3.6.1.13
   ADPribose + H2O => Alpha-D-Ribose 5-phosphate + 2 H+ + AMP  (cytoplasm)
   Genes: G_CUJ59355__46__1 [CUJ59355.1] or G_CUI58458__46__1 [CUI58458.1]

60. AMP nucleosidase, EC 3.2.2.4
   H2O + AMP => Alpha-D-Ribose 5-phosphate + Adenine  (cytoplasm)
   Genes: G_CUI31770__46__1 [CUI31770.1]

61. Cytosine deaminase, EC 3.5.4.1
   H+ + H2O + Cytosine => Ammonium + Uracil  (cytoplasm)
   Genes: G_CUJ76146__46__1 [CUJ76146.1] or G_CUJ76146__46__1 [CUJ76146.1] or G_CUJ47452__46__1 [CUJ47452.1]

62. Ap5A hydrolase, EC 3.6.1.61
   H2O + P1,P5-Bis(5'-adenosyl) pentaphosphate => 2 H+ + ADP + ATP  (cytoplasm)
   Genes: G_CUI79419__46__1 [CUI79419.1]

63. Adenylate cyclase, EC 4.6.1.1
   ATP => Diphosphate + CAMP  (cytoplasm)
   Genes: G_CUI95032__46__1 [CUI95032.1] or G_CUI95032__46__1 [CUI95032.1] or G_CUJ57058__46__1 [CUJ57058.1]

64. 3',5'-cyclic-nucleotide phosphodiesterase, EC 3.1.4.53, 3.1.4.17
   H2O + CAMP => H+ + AMP  (cytoplasm)
   Genes: G_CUJ00569__46__1 [CUJ00569.1] or G_CUJ02627__46__1 [CUJ02627.1]

65. Nucleoside-triphosphatase (GTP), EC 3.6.1.5, 3.6.5.5, 3.6.1.15, 3.6.5.3, 3.6.5.1, 3.6.5.2, 3.6.5.6, 3.6.5.4
   H2O + GTP => H+ + Phosphate + GDP  (cytoplasm)
   Genes: G_CUJ29244__46__1 [CUJ29244.1] or G_CUJ05762__46__1 [CUJ05762.1] or G_CUJ62689__46__1 [CUJ62689.1] or G_CUJ69742__46__1 [CUJ69742.1]

66. Adentylate kinase (GTP), EC 2.7.4.10, 2.7.4.4
   GTP + AMP <=> ADP + GDP  (cytoplasm)
   Genes: G_CUI57114__46__1 [CUI57114.1]

67. Gp4G hydrolase
   P1,P4-Bis(5'-guanosyl) tetraphosphate + H2O => 2 H+ + 2 GDP  (cytoplasm)
   Genes: G_CUI79419__46__1 [CUI79419.1]

68. Cytidylate kinase (CMP), EC 2.7.4.25, 2.7.4.14
   ATP + CMP <=> ADP + CDP  (cytoplasm)
   Genes: G_CUJ28502__46__1 [CUJ28502.1]

69. CDP phosphohydrolase, EC 3.6.1.6, 3.6.1.5
   H2O + CDP => H+ + Phosphate + CMP  (cytoplasm)

70. Ribonucleoside-diphosphate reductase (CDP), EC 1.17.4.1
   Reduced thioredoxin + CDP => Oxidized thioredoxin + H2O + DCDP  (cytoplasm)
   Genes: G_CUI78697__46__1 [CUI78697.1] and G_CUI78720__46__1 [CUI78720.1]

71. Nucleoside-diphosphate kinase (ATP:dCDP), EC 2.7.4.6
   ATP + DCDP <=> ADP + DCTP  (cytoplasm)
   Genes: G_CUJ69588__46__1 [CUJ69588.1]

72. DCTP deaminase, EC 3.5.4.13
   H+ + DCTP + H2O => DUTP + Ammonium  (cytoplasm)
   Genes: G_CUI86556__46__1 [CUI86556.1]

73. Nucleoside triphosphate pyrophosphorylase (dctp), EC 3.6.1.9, 3.6.1.12, 3.6.1.65
   DCTP + H2O => H+ + Diphosphate + DCMP  (cytoplasm)
   Genes: G_CUJ75666__46__1 [CUJ75666.1]

74. Cytidylate kinase (dCMP), EC 2.7.4.13, 2.7.4.14, 2.7.4.25
   ATP + DCMP <=> ADP + DCDP  (cytoplasm)
   Genes: G_CUJ28502__46__1 [CUJ28502.1]

75. 5'-nucleotidase (dCMP), EC 3.1.3.5, 3.1.3.89
   DCMP + H2O => Phosphate + Deoxycytidine  (cytoplasm)
   Genes: G_CUJ04231__46__1 [CUJ04231.1] or G_CUI30135__46__1 [CUI30135.1]

76. Nucleoside-diphosphate kinase (ATP:CDP), EC 2.7.4.6
   ATP + CDP <=> CTP + ADP  (cytoplasm)
   Genes: G_CUJ69588__46__1 [CUJ69588.1]

77. Nucleoside-triphosphatase (CTP), EC 3.6.1.5, 3.6.1.15
   CTP + H2O => H+ + Phosphate + CDP  (cytoplasm)
   Genes: G_CUJ29244__46__1 [CUJ29244.1]

78. Ribonucleoside-diphosphate reductase (CDP) (glutaredoxin)
   Glutaredoxin (reduced) + CDP => H2O + DCDP + Glutaredoxin (oxidized)  (cytoplasm)
   Genes: G_CUI78697__46__1 [CUI78697.1]

79. Pyruvate kinase(4), EC 2.7.1.40
   Phosphoenolpyruvate + H+ + CDP => CTP + Pyruvate  (cytoplasm)
   Genes: G_CUJ67758__46__1 [CUJ67758.1]

80. Ribonucleoside-triphosphate reductase (CTP) (flavodoxin)
   2 Flavodoxin reduced + 2 H+ + CTP => DCTP + H2O + 2 Flavodoxin semi oxidized  (cytoplasm)
   Genes: G_CUJ24194__46__1 [CUJ24194.1]

81. Nucleoside triphosphate pyrophosphorylase (ctp), EC 3.6.1.8, 3.6.1.9, 3.6.1.65
   CTP + H2O => H+ + Diphosphate + CMP  (cytoplasm)
   Genes: G_CUJ75666__46__1 [CUJ75666.1]

82. 5'-nucleotidase (dGMP), EC 3.1.3.5, 3.1.3.89
   H2O + DGMP => Deoxyguanosine + Phosphate  (periplasm)
   Genes: G_CUJ04231__46__1 [CUJ04231.1] or G_CUI30135__46__1 [CUI30135.1]

83. Ribonucleoside-diphosphate reductase (UDP) (glutaredoxin)
   Glutaredoxin (reduced) + UDP => DUDP + H2O + Glutaredoxin (oxidized)  (cytoplasm)
   Genes: G_CUI78697__46__1 [CUI78697.1]

84. Ribonucleoside-diphosphate reductase (ADP) (glutaredoxin)
   ADP + Glutaredoxin (reduced) => DADP + H2O + Glutaredoxin (oxidized)  (cytoplasm)
   Genes: (G_CUI78720__46__1 [CUI78720.1] and G_CUI78697__46__1 [CUI78697.1]) or (G_CUI43267__46__1 [CUI43267.1] and G_CUI43207__46__1 [CUI43207.1])

85. Ribonucleoside-diphosphate reductase (GDP) (glutaredoxin)
   Glutaredoxin (reduced) + GDP => DGDP + H2O + Glutaredoxin (oxidized)  (cytoplasm)
   Genes: (G_CUI78720__46__1 [CUI78720.1] and G_CUI78697__46__1 [CUI78697.1]) or (G_CUI43267__46__1 [CUI43267.1] and G_CUI43207__46__1 [CUI43207.1])

86. Nucleoside-diphosphate kinase (ATP:dGDP), EC 2.7.4.6
   DGDP + ATP <=> ADP + DGTP  (cytoplasm)
   Genes: G_CUJ69588__46__1 [CUJ69588.1]

87. Nucleoside triphosphate tripolyhydrolase, EC 3.1.5.1
   H2O + DGTP => Inorganic triphosphate + Deoxyguanosine  (cytoplasm)
   Genes: G_CUJ64117__46__1 [CUJ64117.1]

88. Nucleoside triphosphate pyrophosphorylase (dgtp), EC 3.6.1.-, 3.6.1.19, 3.6.1.9
   H2O + DGTP => H+ + Diphosphate + DGMP  (cytoplasm)
   Genes: G_CUJ75666__46__1 [CUJ75666.1]

89. 5'-nucleotidase (dGMP), EC 3.1.3.5, 3.1.3.89
   DGMP + H2O => Phosphate + Deoxyguanosine  (cytoplasm)
   Genes: G_CUJ04231__46__1 [CUJ04231.1] or G_CUI30135__46__1 [CUI30135.1]

90. Deoxyguanylate kinase (dGMP:ATP), EC 2.7.4.13, 2.7.4.12, 2.7.4.8
   ATP + DGMP <=> ADP + DGDP  (cytoplasm)
   Genes: G_CUI31526__46__1 [CUI31526.1]

91. Guanylate cyclase, EC 4.6.1.2, 4.6.1.1
   GTP => Diphosphate + 3',5'-Cyclic GMP  (cytoplasm)
   Genes: G_CUI95032__46__1 [CUI95032.1] or G_CUI95032__46__1 [CUI95032.1] or G_CUJ57058__46__1 [CUJ57058.1]

92. 3',5'-cyclic-nucleotide phosphodiesterase, EC 3.1.4.35, 3.1.4.17
   H2O + 3',5'-Cyclic GMP => H+ + GMP  (cytoplasm)
   Genes: G_CUJ00569__46__1 [CUJ00569.1] or G_CUJ02627__46__1 [CUJ02627.1]

93. ATP amine hydrolysis (spontaneous), EC 3.5.4.17, 3.5.4.18
   H+ + ATP + H2O => Ammonium + ITP  (cytoplasm)
   Genes: none (spontaneous)

94. Adentylate kinase (ITP)
   ITP + AMP <=> ADP + IDP  (cytoplasm)
   Genes: G_CUI57114__46__1 [CUI57114.1]

95. Nucleoside-triphosphatase (ITP), EC 3.6.1.5
   H2O + ITP => H+ + Phosphate + IDP  (cytoplasm)
   Genes: G_CUJ29244__46__1 [CUJ29244.1]

96. Nucleoside triphosphate pyrophosphorylase (itp), EC 3.6.1.8, 3.6.1.-, 3.6.1.9
   H2O + ITP => H+ + IMP + Diphosphate  (cytoplasm)
   Genes: G_CUJ75666__46__1 [CUJ75666.1]

97. 5'-nucleotidase (XMP), EC 3.1.3.5
   H2O + Xanthosine 5'-phosphate => Xanthosine + Phosphate  (periplasm)
   Genes: G_CUJ04231__46__1 [CUJ04231.1] or G_CUI30135__46__1 [CUI30135.1]

98. 5'-nucleotidase (dUMP), EC 3.1.3.5, 3.1.3.89
   DUMP + H2O => Deoxyuridine + Phosphate  (periplasm)
   Genes: G_CUJ04231__46__1 [CUJ04231.1] or G_CUI30135__46__1 [CUI30135.1]

99. 5'-nucleotidase (UMP), EC 3.1.3.5
   H2O + UMP => Uridine + Phosphate  (periplasm)
   Genes: G_CUJ04231__46__1 [CUJ04231.1] or G_CUI30135__46__1 [CUI30135.1]

100. 5'-nucleotidase (dCMP), EC 3.1.3.5, 3.1.3.89
   H2O + DCMP => Deoxycytidine + Phosphate  (periplasm)
   Genes: G_CUJ04231__46__1 [CUJ04231.1] or G_CUI30135__46__1 [CUI30135.1]

101. 5'-nucleotidase (CMP), EC 3.1.3.5, 3.1.3.91
   H2O + CMP => Cytidine + Phosphate  (periplasm)
   Genes: G_CUJ04231__46__1 [CUJ04231.1] or G_CUI30135__46__1 [CUI30135.1]

102. 5'-nucleotidase (dTMP), EC 3.1.3.35, 3.1.3.89, 3.1.3.5
   H2O + DTMP => Thymidine + Phosphate  (periplasm)
   Genes: G_CUJ04231__46__1 [CUJ04231.1] or G_CUI30135__46__1 [CUI30135.1]

103. 5'-nucleotidase (dAMP), EC 3.1.3.5, 3.1.3.89
   H2O + DAMP => Phosphate + Deoxyadenosine  (periplasm)
   Genes: G_CUJ04231__46__1 [CUJ04231.1] or G_CUI30135__46__1 [CUI30135.1]

104. 5'-nucleotidase (AMP), EC 3.1.3.5
   H2O + AMP => Adenosine + Phosphate  (periplasm)
   Genes: G_CUJ04231__46__1 [CUJ04231.1] or G_CUI30135__46__1 [CUI30135.1]

105. 5'-nucleotidase (GMP), EC 3.1.3.5
   H2O + GMP => Guanosine + Phosphate  (periplasm)
   Genes: G_CUJ04231__46__1 [CUJ04231.1] or G_CUI30135__46__1 [CUI30135.1]

106. Ribonucleoside-diphosphate reductase (GDP), EC 1.17.4.1
   GDP + Reduced thioredoxin => DGDP + Oxidized thioredoxin + H2O  (cytoplasm)
   Genes: G_CUI78697__46__1 [CUI78697.1] and G_CUI78720__46__1 [CUI78720.1]

107. Guanine phosphoribosyltransferase, EC 2.4.2.8, 2.4.2.7, 2.4.2.22
   Guanine + 5-Phospho-alpha-D-ribose 1-diphosphate => Diphosphate + GMP  (cytoplasm)
   Genes: G_CUJ69812__46__1 [CUJ69812.1] or G_CUJ57324__46__1 [CUJ57324.1]

108. 5'-nucleotidase (IMP), EC 3.1.3.5, 3.1.3.99
   H2O + IMP => Inosine + Phosphate  (periplasm)
   Genes: G_CUJ04231__46__1 [CUJ04231.1] or G_CUI30135__46__1 [CUI30135.1]

109. Diguanylate cyclase
   2 GTP => Cyclic diguanosine monophosphate + 2 Diphosphate  (cytoplasm)
   Genes: G_CUI36502__46__1 [CUI36502.1] or G_CUJ76860__46__1 [CUJ76860.1] or G_CUI91644__46__1 [CUI91644.1] or G_CUJ66822__46__1 [CUJ66822.1] or G_CUI61167__46__1 [CUI61167.1]

110. Linear diguanylate phosphodiesterase
   5-Phosphoguanylyl(3->5)guanosine + H2O => H+ + 2 GMP  (cytoplasm)
   Genes: G_CUJ34554__46__1 [CUJ34554.1]

111. Ribonucleoside-triphosphate reductase (ATP) (flavodoxin)
   2 Flavodoxin reduced + 2 H+ + ATP => DATP + H2O + 2 Flavodoxin semi oxidized  (cytoplasm)
   Genes: G_CUJ24194__46__1 [CUJ24194.1]

112. Ribonucleoside-triphosphate reductase (GTP) (flavodoxin)
   2 Flavodoxin reduced + 2 H+ + GTP => H2O + 2 Flavodoxin semi oxidized + DGTP  (cytoplasm)
   Genes: G_CUJ24194__46__1 [CUJ24194.1]

113. Ap4A synthetase, EC 2.7.7
   H+ + 2 ATP => Diphosphate + P1,P4-Bis(5'-adenosyl) tetraphosphate  (cytoplasm)
   Genes: G_CUI53660__46__1 [CUI53660.1]

114. Ap4A hydrolase, EC 3.6.1.41
   H2O + P1,P4-Bis(5'-adenosyl) tetraphosphate => 2 H+ + 2 ADP  (cytoplasm)
   Genes: G_CUI79419__46__1 [CUI79419.1]

115. Peroxyaminoacrylate reductase
   Nicotinamide adenine dinucleotide - reduced + Peroxyaminoacrylate => Nicotinamide adenine dinucleotide + H2O + 3-Aminoacrylate  (cytoplasm)
   Genes: G_CUI94442__46__1 [CUI94442.1]

116. 3-aminoacrylate hydrolase, EC 3.5.1.-
   H+ + H2O + 3-Aminoacrylate => Ammonium + Malonate semialdehyde  (cytoplasm)
   Genes: G_CUJ65825__46__1 [CUJ65825.1]

117. Malonic semialdehyde reductase, EC 1.1.1.298, 1.1.1.-
   H+ + Malonate semialdehyde + Nicotinamide adenine dinucleotide phosphate - reduced => Nicotinamide adenine dinucleotide phosphate + 3-Hydroxypropanoate  (cytoplasm)
   Genes: G_CUJ07064__46__1 [CUJ07064.1]

118. Pyruvate kinase(2), EC 2.7.1.40
   Phosphoenolpyruvate + H+ + UDP => UTP + Pyruvate  (cytoplasm)
   Genes: G_CUJ67758__46__1 [CUJ67758.1]

119. Pyruvate kinase(3), EC 2.7.1.40
   Phosphoenolpyruvate + H+ + GDP => GTP + Pyruvate  (cytoplasm)
   Genes: G_CUJ67758__46__1 [CUJ67758.1]

120. Nicotinate-nucleotide adenylyltransferase, EC 2.7.7.18, 2.7.7.1
   H+ + ATP + Nicotinate D-ribonucleotide <=> Diphosphate + Deamino-NAD+  (cytoplasm)
   Genes: G_CUJ73153__46__1 [CUJ73153.1]

121. GTP amine hydrolysis (spontaneous)
   H+ + H2O + GTP => XTP + Ammonium  (cytoplasm)
   Genes: G_CUJ56371__46__1 [CUJ56371.1]

122. Nucleoside triphosphate pyrophosphorylase (xtp), EC 3.6.1.66, 3.6.1.-
   XTP + H2O => H+ + Diphosphate + Xanthosine 5'-phosphate  (cytoplasm)
   Genes: G_CUI32025__46__1 [CUI32025.1]

123. Nucleoside triphosphate pyrophosphorylase (atp), EC 3.6.1.8, 3.6.1.9
   ATP + H2O => H+ + Diphosphate + AMP  (cytoplasm)
   Genes: G_CUJ75666__46__1 [CUJ75666.1]

124. Nucleoside triphosphate pyrophosphorylase (gtp), EC 3.6.1.8, 3.6.1.-, 3.6.1.9
   H2O + GTP => H+ + Diphosphate + GMP  (cytoplasm)
   Genes: G_CUJ75666__46__1 [CUJ75666.1]

125. Carbamate deaminase, EC 4.2.1.104, 3.5.1.110
   2 H+ + Carbamate => Ammonium + CO2  (cytoplasm)
   Genes: G_CUI61197__46__1 [CUI61197.1]

Genes: G_CUJ38886__46__1, G_CUJ69812__46__1, G_CUJ69588__46__1, G_CUI68799__46__1, G_CUJ75666__46__1, G_CUJ64117__46__1, G_CUI78697__46__1, G_CUI78720__46__1, G_CUI87238__46__1, G_CUJ65866__46__1, G_CUI95052__46__1, G_CUI57114__46__1, G_CUJ04231__46__1, G_CUI30135__46__1, G_CUJ75607__46__1, G_CUI37069__46__1, G_CUJ13426__46__1, G_CUJ57324__46__1, G_CUJ59355__46__1, G_CUI58458__46__1, G_CUI31770__46__1, G_CUI86556__46__1, G_CUJ76146__46__1, G_CUJ47452__46__1, G_CUI79419__46__1, G_CUI95032__46__1, G_CUJ57058__46__1, G_CUJ29244__46__1, G_CUJ05762__46__1, G_CUJ62689__46__1, G_CUJ69742__46__1, G_CUJ28502__46__1, G_CUI43267__46__1, G_CUI43207__46__1, G_CUI32025__46__1, G_CUI55869__46__1, G_CUJ00569__46__1, G_CUJ02627__46__1, G_CUI36502__46__1, G_CUJ76860__46__1, G_CUI91644__46__1, G_CUJ66822__46__1, G_CUI61167__46__1, G_CUJ34554__46__1, G_CUJ24194__46__1, G_CUJ67758__46__1, G_CUI53660__46__1, G_CUI94442__46__1, G_CUJ73153__46__1, G_CUI31526__46__1, G_CUJ75308__46__1, G_CUJ56371__46__1, G_CUJ07064__46__1, G_CUJ65825__46__1, G_CUI39299__46__1, G_CUI61197__46__1, G_CUI59551__46__1, G_CUJ74854__46__1

Subsystem: Nucleotide Salvage Pathway